One subsystem of AGORA2 Escherichia coli P0304816 11, a genome-scale metabolic model of Escherichia coli P0304816 11, version 2.01: 9 reactions and 8 genes.

- (S)-3-hydroxybutanoyl-CoA(4-) <=> (R)-3-hydroxybutanoyl-CoA(4-) in the cytosol. (S)-3-Hydroxybutanoyl-coa[c] 3-epimerase (EC 5.1.2.3), encoded by ECP030481611_RS23060 or ECP030481611_RS15250.
- Acetoacetyl-CoA + Acetate <=> Acetoacetate + Acetyl-CoA in the cytosol. Acetyl-CoA:acetoacetyl-CoA transferase, reversible (EC 2.8.3.8), encoded by ECP030481611_RS11515 and ECP030481611_RS11515.
- (R)-3-hydroxybutyrate + NAD+ <=> Acetoacetate + H+ + NADH in the cytosol. (R)-3-Hydroxybutanoate:NAD+ oxidoreductase (EC 1.1.1.30), encoded by ECP030481611_RS17345.
- Acetate + Butanoyl-CoA <=> Acetyl-CoA + Butyrate in the cytosol. Acetyl-CoA:butyrate-CoA transferase, reversible (EC 2.8.3.8), encoded by ECP030481611_RS11515 and ECP030481611_RS11515.
- FAD + glutaryl-CoA(5-) + H+ => crotonoyl-CoA(4-) + CO2 + FADH2 in the cytosol. glutaryl-CoA dehydrogenase (EC 1.3.8.6), no gene assigned.
- crotonoyl-CoA(4-) + H+ + NADH <=> Butanoyl-CoA + NAD+ in the cytosol. acyl-CoA dehydrogenase (butanoyl-CoA) (EC 1.3.8.1), encoded by ECP030481611_RS03425.
- D-Malate + NAD+ => CO2 + NADH + Pyruvate in the cytosol. malate decarboxylating oxidoreductase (decarboxylating) (EC 1.1.1.83), encoded by ECP030481611_RS12355 and ECP030481611_RS12355.
- H2O + NAD+ + Succinic semialdehyde <=> 2 H+ + NADH + Succinate in the cytosol. succinate-semialdehyde dehydrogenase (NAD), reversible (EC 1.2.1.16, 1.2.1.24), encoded by ECP030481611_RS10700.
- H2O + NADP+ + Succinic semialdehyde <=> 2 H+ + NADPH + Succinate in the cytosol. succinate-semialdehyde dehydrogenase (NADP), reversible (EC 1.2.1.16), encoded by ECP030481611_RS16700.

Genes: ECP030481611_RS23060, ECP030481611_RS15250, ECP030481611_RS11515, ECP030481611_RS03425, ECP030481611_RS17345, ECP030481611_RS12355, ECP030481611_RS10700, ECP030481611_RS16700

Subsystem: Butanoate metabolism